starch biosynthesis in Gemmata massiliana
Subsystem of Gemmata_massiliana (AuReMe/HoloInteract), a genome-scale metabolic model of Gemmata massiliana. It holds 6 reactions and 9 genes.

1. glucose-1-phosphate adenylyltransferase (GLUC1PADENYLTRANS-RXN)
   H+ + α-D-glucopyranose 1-phosphate + ATP => ADP-α-D-glucose + diphosphate  (cytosol)
   Genes: (SOIL9_RS37495) or (SOIL9_RS07645)

2. glycogen synthase GlgA (GLYCOGENSYN-RXN)
   ADP-α-D-glucose + a (1→4)-α-D-glucan <=> ADP + a (1→4)-α-D-glucan  (cytosol)
   Genes: SOIL9_RS13665

3. 1,4-alpha-glucan branching protein GlgB (RXN-14371)
   a (1→4)-α-D-glucan => a (1,6)-α-D-glucosyl-(1,4)-α-glucan  (cytosol)
   Genes: SOIL9_RS31300

4. glucose-6-phosphate isomerase (PGLUCISOM-RXN)
   α-D-glucose 6-phosphate <=> β-D-fructofuranose 6-phosphate  (cytosol)
   Genes: (SOIL9_RS03335) or (SOIL9_RS07560)

5. phospho-sugar mutase (PHOSPHOGLUCMUT-RXN)
   α-D-glucopyranose 1-phosphate <=> D-glucopyranose 6-phosphate  (cytosol)
   Genes: (SOIL9_RS20785) or (SOIL9_RS22880) or (SOIL9_RS30250)

6. 1,4-alpha-glucan branching protein GlgB (RXN-14372)
   α-amylose => amylopectin  (cytosol)
   Genes: SOIL9_RS31300